polyhydroxybutanoate biosynthesis in Phenylobacterium zucineum
Subsystem of Phenylobacterium-zucineum (paromita98/RECONSTRUCTION-OF-GENOME-SCALE-METABOLIC-MODEL), a genome-scale metabolic model of Phenylobacterium zucineum. It holds 11 reactions and 11 genes.

reaction | equation | compartment | EC | gene rule | PMID
rxn00178_c0: Acetyl-CoA:acetyl-CoA C-acetyltransferase | 2 Acetyl-CoA <-> CoA + Acetoacetyl-CoA | cytosol | 2.3.1.9 | NC_011144_1_1249111_1247864 or NC_011144_1_2245783_2244569 or NC_011144_1_2677146_2675965 or NC_011144_1_2871891_2870728 or NC_011144_1_3651534_3652730 or NC_011144_1_438655_439815 or NC_011144_1_840349_839177 | -
rxn01453_c0: (R)-3-Hydroxybutanoyl-CoA:NADP+ oxidoreductase | H+ + NADPH + Acetoacetyl-CoA -> NADP + (R)-3-Hydroxybutanoyl-CoA | cytosol | 1.1.1.36 | NC_011144_1_3649511_3651433 | -
rxn03861_c0: (S)-3-Hydroxybutanoyl-CoA:NADP+ oxidoreductase | 2 H+ + NADPH + Acetoacetyl-CoA -> NADP + 3-Hydroxybutanoyl-CoA | cytosol | 1.1.1.36 | NC_011144_1_3649511_3651433 or NC_011144_1_3580677_3581516 | -
rxn11381_c0: 3_Hydroxybutyryl_CoA_reductase | NAD + M_3_Hydroxybutyryl_CoA <-> 2 H+ + NADH + Acetoacetyl-CoA | cytosol | 1.1.1.36 | NC_011144_1_3649511_3651433 | -
rxn00874_c0: butanoyl-CoA:acetyl-CoA C-butanoyltransferase | Acetyl-CoA + Butyryl-CoA <-> CoA + 3-Oxohexanoyl-CoA | cytosol | 2.3.1.9, 2.3.1.16 | NC_011144_1_3651537_3652730 or NC_011144_1_438649_439815 | -
rxn12770_c0: (3R)-3-Hydroxyacyl-CoA:NADP+ oxidoreductase | H+ + NADPH + 3-Oxohexanoyl-CoA <-> NADP + (R)-Hydroxyhexanoyl-CoA | cytosol | 1.1.1.36 | NC_011144_1_3649511_3651433 | -
rxn06038_c0: (3R)-3-Hydroxyacyl-CoA:NADP+ oxidoreductase | NADP + (R)-3-Hydroxyacyl-CoA <-> H+ + NADPH + 3-Oxoacyl-CoA | cytosol | 1.1.1.36 | NC_011144_1_3649511_3651433 | -
rxn12767_c0: (3R)-3-Hydroxyacyl-CoA:NADP+ oxidoreductase | H+ + NADPH + 3-Oxodecanoyl-CoA <-> NADP + (R)-Hydroxydecanoyl-CoA | cytosol | 1.1.1.36 | NC_011144_1_3649511_3651433 | -
rxn12768_c0: (R)-Hydroxyacyl-CoA:NADP oxidoreductase | H+ + NADPH + 3-Oxododecanoyl-CoA <-> NADP + (R)-3-Hydroxydodecanoyl-CoA | cytosol | 1.1.1.36 | NC_011144_1_3649511_3651433 | -
rxn12769_c0: (3R)-3-Hydroxyacyl-CoA:NADP+ oxidoreductase | H+ + NADPH + 3-Oxotetradecanoyl-CoA <-> NADP + (R)-3-hydroxytetradecanoyl-coa | cytosol | 1.1.1.36 | NC_011144_1_3649511_3651433 | -
rxn12771_c0: (3R)-3-Hydroxyacyl-CoA:NADP+ oxidoreductase | H+ + NADPH + 3-Oxooctanoyl-CoA <-> NADP + (R)-Hydroxyoctanoyl-CoA | cytosol | 1.1.1.36 | NC_011144_1_3649511_3651433 | -